AGORA2 Escherichia coli KTE57: Lysine metabolism
Organism: Escherichia coli KTE57
21 reactions and 25 genes.

- N2-Acetyl-L-aminoadipyl-delta-phosphate + NADPH => N2-Acetyl-L-aminoadipate semialdehyde + NADP+ + phosphate in the cytosol. Lysine biosynthesis AAA pathway 2/AcetylCoA to Lysine, encoded by WP_000799949.1 or WP_001289157.1 or A1SM_RS03250.
- H2O + Lysopine + NADP+ <=> H+ + L-lysine + NADPH + Pyruvate in the cytosol. N2-(D-1-carboxylethyl)-L-lysine:NADP+ oxidoreductase (L-lysine-forming), encoded by A1SM_RS15300 or WP_001298540.1.
- L-lysine <=> (3S)-3,6-Diaminohexanoate in the cytosol. Lysine 2,3-aminomutase (EC 5.4.3.2), encoded by A1SM_RS23000.
- H+ + L-lysine => 1,5-Diaminopentane + CO2 in the cytosol. lysine decarboxylase (EC 4.1.1.18), encoded by (WP_001295380.1 or WP_000978671.1) or A1SM_RS23075 or A1SM_RS20965.
- 1,5-Diaminopentane + 2-Oxoglutarate => L-glutamate + H2O + H+ + Piperideine in the cytosol. Cadaverine aminotranferase, no gene assigned.
- 5-Aminopentanoate + 2-Oxoglutarate <=> L-glutamate + 5-Oxopentanoate in the cytosol. 5-aminopentanoate:2-oxoglutarate aminotransferase (EC 2.6.1.48), no gene assigned.
- 2-Oxoglutarate + N-Succinyl-LL-2,6-diaminoheptanedioate <=> L-glutamate + N-Succinyl-2-L-amino-6-oxoheptanedioate in the cytosol. succinyldiaminopimelate transaminase (EC 2.6.1.17), encoded by 1182664.3.4268_8.peg.
- H2O + NAD+ + 5-Oxopentanoate <=> Glutarate + 2 H+ + NADH in the cytosol. glutarate-semialdehyde:NAD+ oxidoreductase (EC 1.2.1.20), no gene assigned.
- ATP + CoA + Glutarate => ADP + glutaryl-CoA(5-) + phosphate in the cytosol. glutaryl-CoA synthetase (EC 6.2.1.6), no gene assigned.
- 2 H2O + NAD+ + Piperideine => 5-Aminopentanoate + H+ + NADH in the cytosol. Piperideine dehydrogenase (EC 1.5.1), no gene assigned.
- L-lysine <=> D-lysine in the cytosol. Lysine racemase, encoded by A1SM_RS01095 or A1SM_RS05120.
- D-lysine <=> 2,5-Diaminohexanoate in the cytosol. D-2,6-Diaminohexanoic acid 5,6-aminomutase, encoded by WP_000045295.1.
- L-Aspartate 4-semialdehyde + Pyruvate <=> 4-hydroxy-tetrahydrodipicolinate + H2O + H+ in the cytosol. 4-hydroxy-tetrahydrodipicolinate synthase, encoded by 1182664.3.202.peg or 1182664.3.2070.peg or 1182664.3.4079.peg.
- 4-hydroxy-tetrahydrodipicolinate + H+ + NADH <=> H2O + NAD+ + 2,3,4,5-Tetrahydrodipicolinate in the cytosol. 4-hydroxy-tetrahydrodipicolinate reductase, encoded by 1182664.3.439.peg.
- H2O + Succinyl-CoA + 2,3,4,5-Tetrahydrodipicolinate => CoA + N-Succinyl-2-L-amino-6-oxoheptanedioate in the cytosol. tetrahydrodipicolinate succinylase (EC 2.3.1.117), encoded by 1182664.3.586.peg.
- H2O + N6-Acetyl-LL-2,6-diaminoheptanedioate <=> LL-2,6-Diaminoheptanedioate + Acetate in the cytosol. N-acetyl-L,L-diaminopimelate deacetylase (EC 3.5.1.47), encoded by 1182664.3.4734_17.peg.
- LL-2,6-Diaminoheptanedioate <=> meso-2,6-Diaminoheptanedioate in the cytosol. diaminopimelate epimerase (EC 5.1.1.7), encoded by WP_001160645.1 or A1SM_RS01375.
- meso-2,6-Diaminoheptanedioate + H+ => CO2 + L-lysine in the cytosol. diaminopimelate decarboxylase (EC 4.1.1.20), encoded by 1182664.3.3776_21.peg.
- S-Adenosyl-L-methionine + Peptidyl-L-lysine => Protein N6-Methyl-L-Lysine + S-Adenosyl-L-homocysteine in the cytosol. HMR 6975 (EC 2.1.1.43), encoded by A1SM_RS05650.
- Protein N6-Methyl-L-Lysine + S-Adenosyl-L-methionine => Protein N6,N6-dimethyl-L-lysine + S-Adenosyl-L-homocysteine in the cytosol. S-Adenosyl-L-Methionine:Cytochrome-C-L-Lysine N6-Methyltransferase (EC 2.1.1.43), encoded by A1SM_RS05650.
- H2O + N-Succinyl-LL-2,6-diaminoheptanedioate => LL-2,6-Diaminoheptanedioate + Succinate in the cytosol. succinyl-diaminopimelate desuccinylase (EC 3.5.1.18), encoded by 1182664.3.4072.peg.

Genes: 1182664.3.439.peg, 1182664.3.202.peg, 1182664.3.2070.peg, 1182664.3.4079.peg, WP_000799949.1, WP_001289157.1, A1SM_RS03250, A1SM_RS15300, WP_001298540.1, WP_000045295.1, 1182664.3.4734_17.peg, 1182664.3.3776_21.peg, WP_001160645.1, A1SM_RS01375, A1SM_RS05650, A1SM_RS23000, WP_001295380.1, WP_000978671.1, A1SM_RS23075, A1SM_RS20965, A1SM_RS01095, A1SM_RS05120, 1182664.3.4072.peg, 1182664.3.4268_8.peg, 1182664.3.586.peg